Organism: Mus musculus
Category: Metabolic

Summary:
A triglyceride (TG, triacylglycerol, TAG, or triacylglyceride) is an ester derived from glycerol and three fatty acids. Triglycerides are the main constituents of body fat in humans and other animals, as well as vegetable fat. They are also present in the blood to enable the bidirectional transference of adipose fat and blood glucose from the liver, and are a major component of human skin oils (Wikipedia). De novo biosynthesis of triglycerides is also known as the phosphatidic acid pathway, and it is mainly associated with the liver and adipose tissue. All membrane-localized enzymes are coloured dark green in the image. First, dihydroxyacetone phosphate (or glycerone phosphate) from glycolysis is used by the cytosolic enzyme glycerol-3-phosphate dehydrogenase [NAD(+)] to synthesize sn-glycerol 3-phosphate. Second, the mitochondrial outer membrane enzyme glycerol-3-phosphate acyltransferase esterifies an acyl-group to the sn-1 position of sn-glycerol 3-phosphate to form 1-acyl-sn-glycerol 3-phosphate (lysophosphatidic acid or LPA). The next three steps are localized to the endoplasmic reticulum membrane. The enzyme 1-acyl-sn-glycerol-3-phosphate acyltransferase converts LPA into phosphatidic acid (1,2-diacyl-sn-glycerol 3-phosphate) by esterifying an acyl-group to the sn-2 position of the glycerol backbone. Next, magnesium-dependent phosphatidate phosphatase catalyzes the conversion of phosphatidic acid into diacylglycerol. Last, the enzyme diacylglycerol O-acyltransferase synthesizes triacylglycerol from diacylglycerol and a fatty acyl-CoA.

Proteins:
Diacylglycerol O-acyltransferase 1 (Dgat1, Q9Z2A7); Glycerol-3-phosphate acyltransferase 1, mitochondrial (Gpam, Q61586); Phosphatidate phosphatase LPIN1 (Lpin1, Q91ZP3); 1-acyl-sn-glycerol-3-phosphate acyltransferase beta (Agpat2, Q8K3K7); Glycerol-3-phosphate dehydrogenase [NAD(+)], cytoplasmic (Gpd1, P13707)

Metabolites:
Coenzyme A; DG(18:2(9Z,12Z)/20:5(5Z,8Z,11Z,14Z,17Z)/0:0); Dihydroxyacetone phosphate; Docosadienoyl-CoA; Eicosapentaenoyl-CoA; Glycerol 3-phosphate; Hydrogen Ion; LPA(18:2(9Z,12Z)/0:0); Linoleoyl-CoA; NAD; NADH; PA(18:2(9Z,12Z)/20:5(5Z,8Z,11Z,14Z,17Z)); Phosphate; TG(18:2(9Z,12Z)/20:5(5Z,8Z,11Z,14Z,17Z)/22:2(13Z,16Z)); Water

Reactions and transport:
1. NADH + Dihydroxyacetone phosphate + Hydrogen Ion => NAD + Glycerol 3-phosphate; catalysed by Glycerol-3-phosphate dehydrogenase [NAD(+)], cytoplasmic (Gpd1)
2. Linoleoyl-CoA + Glycerol 3-phosphate => Coenzyme A + LPA(18:2(9Z,12Z)/0:0); catalysed by Glycerol-3-phosphate acyltransferase 1, mitochondrial (Gpam)
3. Transport: LPA(18:2(9Z,12Z)/0:0) [Mitochondrial Outer Membrane] => LPA(18:2(9Z,12Z)/0:0) [Endoplasmic Reticulum Membrane]
4. Eicosapentaenoyl-CoA + LPA(18:2(9Z,12Z)/0:0) => Coenzyme A + PA(18:2(9Z,12Z)/20:5(5Z,8Z,11Z,14Z,17Z)); catalysed by 1-acyl-sn-glycerol-3-phosphate acyltransferase beta (Agpat2)
5. Water + PA(18:2(9Z,12Z)/20:5(5Z,8Z,11Z,14Z,17Z)) => DG(18:2(9Z,12Z)/20:5(5Z,8Z,11Z,14Z,17Z)/0:0) + Phosphate; catalysed by Phosphatidate phosphatase LPIN1 (Lpin1)
6. DG(18:2(9Z,12Z)/20:5(5Z,8Z,11Z,14Z,17Z)/0:0) + Docosadienoyl-CoA => Coenzyme A + TG(18:2(9Z,12Z)/20:5(5Z,8Z,11Z,14Z,17Z)/22:2(13Z,16Z)); catalysed by Diacylglycerol O-acyltransferase 1 (Dgat1)

Linked pathways:
Glycolysis via Dihydroxyacetone phosphate

Pathway: De Novo Triacylglycerol Biosynthesis TG(18:2(9Z,12Z)/20:5(5Z,8Z,11Z,14Z,17Z)/22:2(13Z,16Z)) (SMP0066805, PW067815)